blankName (saracardoso/Metabolic_Models): Starch and sucrose metabolism
Organism: Homo sapiens
38 reactions and 31 genes.

reaction | equation | compartment | EC | gene rule | PMID
MAR04122 | H2O + 2 NAD+ + UDP-glucose => 3 H+ + 2 NADH + UDP-glucuronate | cytosol | 1.1.1.22 | UGDH | 9737970, 9850599
MAR04837 | H2O + trehalose => 2 glucose | extracellular | 3.2.1.28 | TREH or PGGHG | 5125320, 8222277, 8773341, 9427547 Closed in the default model.
MAR09727 | UDP-glucose => H+ + UDP + glycogen | cytosol | 2.4.1.11 | GYS1 or GYS2 or PPP1R3C or PPP1R3B | -
MAR08568 | H2O + maltodecaose => fructose + maltononaose | cytosol | 3.2.1.1 | LYZL1 or AMY1B or AMY1C or AMY1A or AMY2B or AMY2A | - Closed in the default model.
MAR08570 | 2 H2O + maltononaose => 2 fructose + maltoheptaose | cytosol | 3.2.1.1 | LYZL1 or AMY1B or AMY1C or AMY1A or AMY2B or AMY2A | - Closed in the default model.
MAR08572 | H2O + maltoheptaose => fructose + maltohexaose | cytosol | 3.2.1.1 | LYZL1 or AMY1B or AMY1C or AMY1A or AMY2B or AMY2A | - Closed in the default model.
MAR08574 | H2O + maltohexaose => fructose + maltopentaose | cytosol | 3.2.1.1 | LYZL1 or AMY1B or AMY1C or AMY1A or AMY2B or AMY2A | - Closed in the default model.
MAR08576 | H2O + maltopentaose => fructose + maltotetraose | cytosol | 3.2.1.1 | LYZL1 or AMY1B or AMY1C or AMY1A or AMY2B or AMY2A | - Closed in the default model.
MAR08578 | H2O + maltotetraose => fructose + maltotriose | cytosol | 3.2.1.1 | LYZL1 or AMY1B or AMY1C or AMY1A or AMY2B or AMY2A | -
MAR08591 | H2O + maltotriose => glucose + maltose | cytosol | 3.2.1.20 | GANC or MGAM | -
MAR08582 | H2O + maltose => 2 fructose | cytosol | 3.2.1.1 | LYZL1 or AMY1B or AMY1C or AMY1A or AMY2B or AMY2A | - Closed in the default model.
MAR08587 | H2O + maltose => 2 glucose | cytosol | 3.2.1.20 | GANC or MGAM | - Closed in the default model.
MAR08580 | H2O + maltotriose => fructose + maltose | cytosol | 3.2.1.1 | LYZL1 or AMY1B or AMY1C or AMY1A or AMY2B or AMY2A | - Closed in the default model.
MAR08569 | H2O + maltodecaose => glucose + maltononaose | extracellular | 3.2.1.1 | LYZL1 or AMY1B or AMY1C or AMY1A or AMY2B or AMY2A | - Closed in the default model.
MAR08571 | 2 H2O + maltononaose => 2 glucose + maltoheptaose | extracellular | 3.2.1.1 | LYZL1 or AMY1B or AMY1C or AMY1A or AMY2B or AMY2A | - Closed in the default model.
MAR08573 | H2O + maltoheptaose => glucose + maltohexaose | extracellular | 3.2.1.1 | LYZL1 or AMY1B or AMY1C or AMY1A or AMY2B or AMY2A | - Closed in the default model.
MAR08575 | H2O + maltohexaose => glucose + maltopentaose | extracellular | 3.2.1.1 | LYZL1 or AMY1B or AMY1C or AMY1A or AMY2B or AMY2A | - Closed in the default model.
MAR08577 | H2O + maltopentaose => glucose + maltotetraose | extracellular | 3.2.1.1 | LYZL1 or AMY1B or AMY1C or AMY1A or AMY2B or AMY2A | - Closed in the default model.
MAR08579 | H2O + maltotetraose => glucose + maltotriose | extracellular | 3.2.1.1 | LYZL1 or AMY1B or AMY1C or AMY1A or AMY2B or AMY2A | - Closed in the default model.
MAR08581 | H2O + maltotriose => glucose + maltose | extracellular | 3.2.1.1 | LYZL1 or AMY1B or AMY1C or AMY1A or AMY2B or AMY2A | - Closed in the default model.
MAR03989 | H2O + maltose => 2 glucose | extracellular | 3.2.1.20 | CAPN3 or GAA or GANC or MGAM | 1885588, 2141837, 3128290, 6362728, 7358666 Closed in the default model.
MAR08592 | H2O + maltotriose => glucose + maltose | lysosome | 3.2.1.20 | GAA | - Closed in the default model.
MAR08589 | H2O + maltose => 2 glucose | lysosome | 3.2.1.20 | GAA | - Closed in the default model.
MAR08583 | 8 H2O + starch structure 1 => 8 glucose + starch structure 2 | extracellular | 3.2.1.3 | MGAM | - Closed in the default model.
MAR08584 | H2O + starch structure 2 => glucose + maltose | extracellular | 3.2.1.10 | SI | - Closed in the default model.
MAR00072: Alpha-Amylase, Extracellular (Glygn2 -> Glygn4) | 8 H2O + glycogenin G4G7 => 8 glucose + Glycogen, Structure 4 (Glycogenin-1,6-{2[1,4-Glc], [1,4-Glc]}) | extracellular | 3.2.1.1 | (SLC7A9 and SLC3A1) or SLC3A2 or AMY1B or AMY1C or AMY1A or AMY2B or AMY2A | - Closed in the default model.
MAR01560: Oligo-1, 6-Glucosidase (Glygn4 -> Glygn5), Extracellular | H2O + Glycogen, Structure 4 (Glycogenin-1,6-{2[1,4-Glc], [1,4-Glc]}) => glucose + Glycogen, Structure 5 (Glycogenin-2[1,4-Glc]) | extracellular | 3.2.1.10 | SI | - Closed in the default model.
MAR01812: Alpha, Alpha-Trehalase | H2O + trehalose => 2 glucose | cytosol | 3.2.1.28 | TREH or PGGHG | - Closed in the default model.
MAR02021: UDPglucose Pyrophosphohydrolase | H2O + UDP-glucose => 2 H+ + UMP + glucose-1-phosphate | extracellular | 3.6.1.45 | ENPP3 or ENPP1 | 11579996, 11946484, 12429023, 12846830, 1315502, 2822037, 2848456, 3001038, 4403504, 7532398, 7860751, 8001561
MAR05395 | glycogenin + 8 UDP-glucose => glycogenin G8 + 8 H+ + 8 UDP | cytosol | 2.4.1.186 | GYG2 or GYG1 | 12133002, 4475632, 5810070 Closed in the default model.
MAR05396 | glycogenin G8 + 3 UDP-glucose => glycogenin G11 + 3 H+ + 3 UDP | cytosol | 2.4.1.11 | GYG2 or GYS1 or GYS2 or GYG1 | 12133002, 4475632, 5810070 Closed in the default model.
MAR05397 | glycogenin G11 => glycogenin G4G7 | cytosol | 2.4.1.18 | GBE1 | 12133002, 4475632, 5810070 Closed in the default model.
MAR05398 | glycogenin G4G7 + 3 Pi => 3 glucose-1-phosphate + glycogenin G4G4 | cytosol | 2.4.1.1 | PYGM or PYGL or PYGB | 12133002, 4475632, 5810070 Closed in the default model.
MAR08585 | 1,3-bisphospho-D-glycerate + glucose-1-phosphate => 3-phospho-D-glycerate + glucose-1,6-bisphosphate | cytosol | 2.7.1.106 | PGM2L1 | -
MAR05399 | glycogenin G4G4 => glycogenin G7G1 | cytosol | 2.4.1.25 | AGL | 12133002, 4475632, 5810070 Closed in the default model.
MAR05400 | glycogenin G7G1 + H2O => glucose + glycogenin G7 | cytosol | 3.2.1.33 | AGL | 12133002, 4475632, 5810070 Closed in the default model.
MAR05401 | glycogenin G7 + 7 Pi => 7 glucose-1-phosphate + glycogenin | cytosol | 2.4.1.1 | PYGM or PYGL or PYGB | 12133002, 4475632, 5810070 Closed in the default model.
MAR01380: Glycogen Debranching Enzyme | glycogenin G4G4 + H2O => glucose + glycogenin G7 | cytosol | 3.2.1.33 | AGL | 1374391 Closed in the default model.

Genes: CAPN3, GAA, GANC, MGAM, UGDH, TREH, PGGHG, GYG2, GYG1, GYS1, GYS2, PPP1R3C, PPP1R3B, GBE1, PYGM, PYGL, PYGB, AGL, LYZL1, AMY1B, AMY1C, AMY1A, AMY2B, AMY2A, SI, PGM2L1, SLC7A9, SLC3A1, SLC3A2, ENPP3, ENPP1